Cofactor and Prosthetic Group Metabolism in an organism or community that the file does not name
Subsystem of GCF_002814255.1 (pascalaldo/bigg_models_data), a genome-scale metabolic model of an organism or community that the file does not name. It holds 13 reactions and 16 genes.
The model file names no subsystems; reactions are grouped by the subsystem or pathway that their identifiers have in BiGG, VMH, KEGG or MetaCyc, so a group may be only a fragment of its pathway.

1. Aminopyrimidine aminohydrolase
   H2O + Thiamin → 4-Amino-5-hydroxymethyl-2-methylpyrimidine + 4-Methyl-5-(2-hydroxyethyl)-thiazole + H+  (cytosol)

2. ATP:GTP 3'-diphosphotransferase, EC 2.7.6.5
   ATP + GTP → AMP + Guanosine 3'-diphosphate 5'-triphosphate + H+  (cytosol)
   Genes: CLOINNGCF_002814255_04855

3. NAD kinase
   ATP + NAD+ → ADP + NADP+ + H+  (cytosol)
   Genes: CLOINNGCF_002814255_14780

4. Purine-nucleoside phosphorylase
   Phosphate + N Ribosylnicotinamide ⇌ Nicotinamide + Alpha-D-Ribose 1-phosphate + H+  (cytosol)
   Genes: CLOINNGCF_002814255_07030

5. Phosphopantothenate-cysteine ligase
   D-4'-Phosphopantothenate + CTP + L-Cysteine → N-((R)-4-Phosphopantothenoyl)-L-cysteine + CMP + Diphosphate + H+  (cytosol)
   Genes: CLOINNGCF_002814255_07850

6. Pyridoxal kinase
   ATP + Pyridoxal → ADP + Pyridoxal 5'-phosphate + H+  (cytosol)

7. Staphyloferrin A Mediated Iron Acquisition
   Fe2+ + Staphyloferrin A ⇌ Iron bound extracellular staphyloferrin A  (extracellular space)
   Genes: CLOINNGCF_002814255_03855

8. Staphyloferrin B Mediated Iron Acquisition
   Fe2+ + Staphyloferrin B ⇌ Iron bound extracellular staphyloferrin B  (extracellular space)
   Genes: CLOINNGCF_002814255_03855

9. Hydrogen peroxide reductase (thioredoxin), EC 1.11.1.15, 1.11.1.16
   Hydrogen peroxide + Reduced thioredoxin → 2 H2O + Oxidized thioredoxin  (cytosol)
   Genes: CLOINNGCF_002814255_02400 or CLOINNGCF_002814255_20085 or CLOINNGCF_002814255_20645 or CLOINNGCF_002814255_20845 or (CLOINNGCF_002814255_00810 and CLOINNGCF_002814255_02400) or (CLOINNGCF_002814255_02400 and CLOINNGCF_002814255_14300) or (CLOINNGCF_002814255_02400 and CLOINNGCF_002814255_18570) or (CLOINNGCF_002814255_02400 and CLOINNGCF_002814255_20645) or (CLOINNGCF_002814255_03785 and CLOINNGCF_002814255_20085)

10. Thiazole phosphate synthesis
   ATP + L-Cysteine + 1-deoxy-D-xylulose 5-phosphate + L-Tyrosine → 4-Hydroxy-benzyl alcohol + 4-Methyl-5-(2-phosphoethyl)-thiazole + L-Alanine + AMP + CO2 + H2O + Diphosphate + H+  (cytosol)
   Genes: CLOINNGCF_002814255_03510

11. Thiamine diphosphokinase
   ATP + Thiamin → AMP + Thiamine diphosphate + H+  (cytosol)
   Genes: CLOINNGCF_002814255_01210

12. GcvH-L complex ADP ribosylation
   N-Lipoyl gcvh-L protein + NAD+ → N-Lipoyl ADP-ribose gcvh-L protein + Nicotinamide  (cytosol)

13. GcvH-L complex reverse ADP ribosylation
   N-Lipoyl ADP-ribose gcvh-L protein + H2O → ADPribose + N-Lipoyl gcvh-L protein + H+  (cytosol)
   Genes: CLOINNGCF_002814255_15300

Genes: CLOINNGCF_002814255_15300, CLOINNGCF_002814255_04855, CLOINNGCF_002814255_14780, CLOINNGCF_002814255_07030, CLOINNGCF_002814255_07850, CLOINNGCF_002814255_03855, CLOINNGCF_002814255_02400, CLOINNGCF_002814255_20085, CLOINNGCF_002814255_20645, CLOINNGCF_002814255_20845, CLOINNGCF_002814255_00810, CLOINNGCF_002814255_14300, CLOINNGCF_002814255_18570, CLOINNGCF_002814255_03785, CLOINNGCF_002814255_03510, CLOINNGCF_002814255_01210